Cardiolipin Biosynthesis CL(i-16:0/i-17:0/i-17:0/22:0) (PW550213)

Organism: Mus musculus
Category: Metabolic
Propagated by homology from PW478374

Summary:
Cardiolipin (CL) is an important component of the inner mitochondrial membrane where it constitutes about 20% of the total lipid composition. It is essential for the optimal function of numerous enzymes that are involved in mitochondrial energy metabolism (Wikipedia). Cardiolipin biosynthesis occurs mainly in the mitochondria, but there also exists an alternative synthesis route for CDP-diacylglycerol that takes place in the endoplasmic reticulum. This second route may supplement this pathway. All membrane-localized enzymes are coloured dark green in the image. First, dihydroxyacetone phosphate (or glycerone phosphate) from glycolysis is used by the cytosolic enzyme glycerol-3-phosphate dehydrogenase [NAD(+)] to synthesize sn-glycerol 3-phosphate. Second, the mitochondrial outer membrane enzyme glycerol-3-phosphate acyltransferase esterifies an acyl-group to the sn-1 position of sn-glycerol 3-phosphate to form 1-acyl-sn-glycerol 3-phosphate (lysophosphatidic acid or LPA). Third, the enzyme 1-acyl-sn-glycerol-3-phosphate acyltransferase converts LPA into phosphatidic acid (PA or 1,2-diacyl-sn-glycerol 3-phosphate) by esterifying an acyl-group to the sn-2 position of the glycerol backbone. PA is then transferred to the inner mitochondrial membrane to continue cardiolipin synthesis. Fourth, magnesium-dependent phosphatidate cytidylyltransferase catalyzes the conversion of PA into CDP-diacylglycerol. Fifth, CDP-diacylglycerol--glycerol-3-phosphate 3-phosphatidyltransferase synthesizes phosphatidylglycerophosphate (PGP). Sixth, phosphatidylglycerophosphatase and protein-tyrosine phosphatase dephosphorylates PGP to form phosphatidylglycerol (PG). Last, cardiolipin synthase catalyzes the synthesis of cardiolipin by transferring a phosphatidyl group from a second CDP-diacylglycerol to PG. It requires a divalent metal cation cofactor.

Proteins:
Glycerol-3-phosphate dehydrogenase [NAD(+)], cytoplasmic (Gpd1, P13707); Glycerol-3-phosphate dehydrogenase [NAD(+)], cytoplasmic (Gpd1, Q5DTS5); 1-Acyl-sn-glycerol-3-phosphate acyltransferase epsilon (Agpat5, Q9D1E8); 1-acyl-sn-glycerol-3-phosphate acyltransferase epsilon (Agpat5, Q8CGN6); Phosphatidate cytidylyltransferase 2 (Cds2, Q99L43); Phosphatidate cytidylyltransferase 2 (Cds2, Q6NSU1); CDP-diacylglycerol--glycerol-3-phosphate 3-phosphatidyltransferase, mitochondrial (Pgs1, Q8BHF7); CDP-diacylglycerol--glycerol-3-phosphate 3-phosphatidyltransferase, mitochondrial (Pgs1, Q8R4R7); Phosphatidylglycerophosphatase and protein-tyrosine phosphatase 1 (Ptpmt1, Q66GT5); Phosphatidylglycerophosphatase and protein-tyrosine phosphatase 1 (Ptpmt1, Q9D622); Glycerol-3-phosphate acyltransferase; Cardiolipin synthase

Genes in the diagram:
Gpam, Crls1

Metabolites:
CDP-DG(i-16:0/i-17:0); Coenzyme A; Cytidine monophosphate; Cytidine triphosphate; Dihydroxyacetone phosphate; Glycerol 3-phosphate; Hydrogen Ion; Isoheptadecanoyl-CoA; Isohexadecanoyl-CoA; NAD; NADH; PG(16:0/16:0); Phosphate; Pyrophosphate; Water

Reactions among these elements:
1. Dihydroxyacetone phosphate + NADH => Glycerol 3-phosphate + NAD; catalyst: Glycerol-3-phosphate dehydrogenase [NAD(+)], cytoplasmic (Gpd1)